AGORA2 Carnobacterium maltaricum LMA28: Methionine and cysteine metabolism
Organism: Carnobacterium maltaricum LMA28
19 reactions and 19 genes.
Reactions are grouped by the subsystem they have in other AGORA2 strains.

- O-Acetyl-L-homoserine + Reduced thioredoxin + thiosulfate(2-) <-> Acetate + H+ + L-homocysteine + Sulfite + Oxidized thioredoxin in the cytoplasm. O-Acetyl-L-homoserine acetate-lyase (EC 2.5.1.49), encoded by BN424_RS02305.
- O-Acetyl-L-serine + Reduced thioredoxin + thiosulfate(2-) <-> Acetate + L-cysteine + H+ + Sulfite + Oxidized thioredoxin in the cytoplasm. cysteine synthase (Thiosulfate) (EC 2.5.1.47), encoded by BN424_RS02185.
- L-cysteine + H2O -> Hydrogen sulfide + Ammonium + Pyruvate in the cytoplasm. Cysteine Desulfhydrase (EC 4.4.1.1), encoded by BN424_RS00265 or BN424_RS05040 or BN424_RS04755.
- O-Acetyl-L-homoserine + Hydrogen sulfide -> Acetate + H+ + L-homocysteine in the cytoplasm. O-acetylhomoserine (thiol)-lyase (EC 2.5.1.49), encoded by BN424_RS02305.
- L-homocysteine + L-serine -> L-cystathionine + H2O in the cytoplasm. Cystathionine Beta-Synthase (EC 4.2.1.22), encoded by BN424_RS00270.
- L-cystathionine + H2O -> 2-Oxobutanoate + L-cysteine + Ammonium in the cytoplasm. Cystathionine G-Lyase (EC 4.4.1.1), encoded by BN424_RS00265 or BN424_RS05040.
- L-cystathionine + H2O -> L-homocysteine + Ammonium + Pyruvate in the cytoplasm. cystathionine b-lyase (EC 4.4.1.8), encoded by BN424_RS04755.
- 5 Methyltetrahydropteroyltri L glutamate + L-homocysteine -> L-methionine + Tetrahydropteroyltri L glutamate in the cytoplasm. 5 methyltetrahydropteroyltriglutamate homocysteine S methyltransferase (EC 2.1.1.14), encoded by BN424_RS05060 or BN424_RS17640.
- ATP + H2O + L-methionine -> S-Adenosyl-L-methionine + phosphate + Diphosphate in the cytoplasm. Methionine Adenosyltransferase (EC 2.5.1.6), encoded by BN424_RS04895.
- 5 Methyltetrahydropteroyltri L glutamate + S-Adenosyl-L-homocysteine + H+ <-> S-Adenosyl-L-methionine + Tetrahydropteroyltri L glutamate in the cytoplasm. Methyltransferase (EC 2.1.1.-), encoded by BN424_RS17640 or BN424_RS05060.
- S-Adenosyl-L-methionine + DNA cytosine -> S-Adenosyl-L-homocysteine + DNA 5-methylcytosine + H+ in the cytoplasm. S-Adenosyl-L-methionine DNA cytosine-5--methyltransferase, encoded by BN424_RS00260.
- S-Adenosyl-L-homocysteine + H2O <-> Adenine + S-Ribosyl-L-homocysteine in the cytoplasm. S-adenosylhomocysteine nucleosidase reversible (EC 3.2.2.9), encoded by BN424_RS05665 and BN424_RS05665.
- S-Ribosyl-L-homocysteine -> 4,5-dihydroxy-2,3-pentanedione + L-homocysteine in the cytoplasm. S-ribosylhomocysteine cleavage enzyme (EC 4.4.1.21), encoded by BN424_RS00255.
- L-Methionine Sulfoxide + Reduced thioredoxin <-> H2O + L-methionine + Oxidized thioredoxin in the cytoplasm. L-methionine-S-oxide reductase, reversible (EC 1.8.4.13, 1.8.4.14), encoded by BN424_RS00600 or BN424_RS01035 or BN424_RS07420.
- O-Acetyl-L-serine + Hydrogen sulfide -> Acetate + L-cysteine + H+ in the cytoplasm. cysteine synthase (EC 2.5.1.47), encoded by BN424_RS02185.
- Hydrogen sulfide + O-Succinyl-L-homoserine -> H+ + L-homocysteine + Succinate in the cytoplasm. O-succinylhomoserine lyase (H2S), irreversible (EC 4.2.99.9), encoded by BN424_RS02305.
- L-homoserine + Succinyl-CoA -> CoA + O-Succinyl-L-homoserine in the cytoplasm. homoserine O-succinyltransferase (EC 2.3.1.46), encoded by BN424_RS02300.
- Acetyl-CoA + L-serine -> O-Acetyl-L-serine + CoA in the cytoplasm. Serine acetyltransferase (EC 2.3.1.30), encoded by BN424_RS16430.
- L-serine -> Ammonium + Pyruvate in the cytoplasm. L-Serine Ammonia-Lyase Ec:4.3.1.17, encoded by BN424_RS06830 and BN424_RS06825.

Genes: BN424_RS17640, BN424_RS05060, BN424_RS05665, BN424_RS02305, BN424_RS00260, BN424_RS00265, BN424_RS05040, BN424_RS04755, BN424_RS02185, BN424_RS00270, BN424_RS02300, BN424_RS04895, BN424_RS00600, BN424_RS01035, BN424_RS07420, BN424_RS00255, BN424_RS16430, BN424_RS06830, BN424_RS06825